# Cardiolipin Biosynthesis CL(14:0/16:0/16:0/16:1(9Z)) (PW008958)

Organism: Saccharomyces cerevisiae S288C
Source: YMDB

## Reactions of these enzymes among the pathway's metabolites
1. PA(14:0/16:0) + Hydrogen Ion + Cytidine triphosphate => Pyrophosphate + CDP-DG(14:0/16:0); enzyme: Phosphatidate cytidylyltransferase (CDS1), Phosphatidate cytidylyltransferase, mitochondrial (TAM41)
2. CDP-DG(14:0/16:0) + Glycerol 3-phosphate => PGP(14:0/16:0) + Hydrogen Ion + Cytidine monophosphate; enzyme: CDP-diacylglycerol--glycerol-3-phosphate 3-phosphatidyltransferase (PGS1)
3. PGP(14:0/16:0) + Water => Phosphate + PG(14:0/16:0); enzyme: Phosphatidylglycerophosphatase GEP4, mitochondrial (GEP4)
4. PA(16:0/16:1(9Z)) + Hydrogen Ion + Cytidine triphosphate => Pyrophosphate + CDP-DG(16:0/16:1(9Z)); enzyme: Phosphatidate cytidylyltransferase (CDS1), Phosphatidate cytidylyltransferase, mitochondrial (TAM41)
5. PG(14:0/16:0) + CDP-DG(16:0/16:1(9Z)) => Cytidine monophosphate + Hydrogen Ion + CL(14:0/16:0/16:0/16:1(9Z)); enzyme: Cardiolipin synthase (CRD1)
6. CL(14:0/16:0/16:0/16:1(9Z)) => 1-MLCL(0:0/14:0/16:0/16:0); enzyme: Cld1p (N1P9W4)
7. 2-MLCL(14:0/16:0/16:0/0:0) => CL(14:0/16:0/16:0/16:1(9Z)); enzyme: Taz1p (N1NWI7)

## Proteins
Probable 1-acyl-sn-glycerol-3-phosphate acyltransferase (SLC1, YDL052C, P33333); Glycerol-3-phosphate O-acyltransferase 1 (GPT1, YBL011W, P32784); Glycerol-3-phosphate O-acyltransferase 2 (GPT2, YKR067W, P36148); Lysophospholipid acyltransferase (ALE1, YOR175C, Q08548); CDP-diacylglycerol--glycerol-3-phosphate 3-phosphatidyltransferase (PGS1, YCL004W, P25578); Phosphatidate cytidylyltransferase (CDS1, YBR029C, P38221); Cardiolipin synthase (CRD1, YDL142C, Q07560); Lipase 5 (TGL5, YOR081C, Q12043); Lipase 4 (TGL4, YKR089C, P36165); Phosphatidylglycerophosphatase GEP4, mitochondrial (GEP4, YHR100C, P38812); Taz1p (N1NWI7); Cld1p (N1P9W4); Mitochondrial distribution and morphology protein 35 (MDM35, YKL053C-A, O60200); Mitochondrial distribution and morphology protein 10 (MDM10, YAL010C, P18409); Maintenance of mitochondrial morphology protein 1 (MMM1, YLL006W, P41800); Mitochondrial distribution and morphology protein 34 (MDM34, YGL219C, P53083); Phosphatidate cytidylyltransferase, mitochondrial (TAM41, YGR046W, P53230); Protein UPS1, mitochondrial (UPS1, YLR193C, Q05776); Lysophosphatidic acid:oleoyl-CoA acyltransferase 1 (LOA1, YPR139C, Q06508); Mitochondrial distribution and morphology protein 12 (MDM12, YOL009C, Q92328)

## Metabolites
Coenzyme A; Glycerol 3-phosphate; Pyrophosphate; LPA(16:0/0:0); Cytidine triphosphate; Palmityl-CoA; Dihydroxyacetone phosphate; Cytidine monophosphate; NADPH; NADP; hexadec-2-enoyl-CoA; palmitoyl-CoA; hydron; water; phosphate; PA(16:0/16:1(9Z)); CL(14:0/16:0/16:0/16:1(9Z)); 1-MLCL(0:0/14:0/16:0/16:0); 2-MLCL(14:0/16:0/16:0/0:0); CDP-DG(14:0/16:0); CDP-DG(16:0/16:1(9Z)); PA(14:0/16:0); PGP(14:0/16:0); PG(14:0/16:0); Glycerone phosphate